Glycolysis / Gluconeogenesis in Saccharomyces cerevisiae S288C
Subsystem of CLIB215 (cdanielmachado/yeast_36_strains), a genome-scale metabolic model of Saccharomyces cerevisiae S288C. It holds 17 reactions and 31 genes.
The model file names no subsystems; reactions are grouped by the subsystem or pathway that their identifiers have in BiGG, VMH, KEGG or MetaCyc, so a group may be only a fragment of its pathway.

1. Aldehyde dehydrogenase  acetylaldehyde  NAD   mitochondrial (ALDD2xm), EC 1.2.1.3, 1.2.1.5
   Acetaldehyde + H2O + NAD+ => Acetate + 2 H+ + NADH  (mitochondria)
   Genes: ALD4

2. Enolase (ENO), EC 4.2.1.11
   D-Glycerate 2-phosphate <=> H2O + Phosphoenolpyruvate  (cytosol)
   Genes: ERR1 or ENO1 or ERR2 or ENO2 or ERR3

3. Pyruvate kinase (PYK), EC 2.7.1.40
   ADP + H+ + Phosphoenolpyruvate => ATP + Pyruvate  (cytosol)
   Genes: CDC19 or PYK2

4. Glucose 6 phosphate isomerase (G6PI3), EC 5.3.1.9
   Beta D glucose 6 phosphate <=> D-Fructose 6-phosphate  (cytosol)
   Genes: PGI1

5. Phosphofructokinase (PFK), EC 2.7.1.11
   ATP + D-Fructose 6-phosphate => ADP + D-Fructose 1,6-bisphosphate + H+  (cytosol)
   Genes: PFK1 and PFK2

6. Fructose-bisphosphate aldolase (FBA), EC 4.1.2.13
   D-Fructose 1,6-bisphosphate <=> Dihydroxyacetone phosphate + Glyceraldehyde 3-phosphate  (cytosol)
   Genes: FBA1

7. Triose-phosphate isomerase (TPI), EC 5.3.1.1
   Dihydroxyacetone phosphate <=> Glyceraldehyde 3-phosphate  (cytosol)
   Genes: TPI1

8. Glyceraldehyde-3-phosphate dehydrogenase (GAPD), EC 1.2.1.12, 1.2.1.59
   Glyceraldehyde 3-phosphate + NAD+ + Phosphate <=> 3-Phospho-D-glyceroyl phosphate + H+ + NADH  (cytosol)
   Genes: TDH2 or TDH1 or TDH3

9. Diphosphoglyceromutase (DPGM), EC 5.4.2.4
   3-Phospho-D-glyceroyl phosphate <=> 2 3 Disphospho D glycerate + H+  (cytosol)
   Genes: GPM1

10. Phosphoglycerate kinase (PGK), EC 2.7.2.3
   3-Phospho-D-glycerate + ATP <=> 3-Phospho-D-glyceroyl phosphate + ADP  (cytosol)
   Genes: PGK1

11. Fructose-bisphosphatase (FBP), EC 3.1.3.11
   D-Fructose 1,6-bisphosphate + H2O => D-Fructose 6-phosphate + Phosphate  (cytosol)
   Genes: FBP1

12. Glucose-6-phosphate isomerase (PGI), EC 5.3.1.9
   D-Glucose 6-phosphate <=> D-Fructose 6-phosphate  (cytosol)
   Genes: PGI1

13. Glycogen phosphorylase (GLCP)
   Glycogen + Phosphate => D-Glucose 1-phosphate  (cytosol)
   Genes: GPH1

14. Hexokinase (D-glucose:ATP) (HEX1), EC 2.7.1.1, 2.7.1.2
   ATP + D-Glucose => ADP + D-Glucose 6-phosphate + H+  (cytosol)
   Genes: HXK2 or HXK1 or GLK1

15. Malate dehydrogenase  peroxisomal (MDHp), EC 1.1.1.299, 1.1.1.37
   L-Malate + NAD+ <=> H+ + NADH + Oxaloacetate  (peroxisome/glyoxysome)
   Genes: MDH3

16. Pyruvate dehydrogenase (PDHm), EC 1.2.1, 1.2.1.51, 1.2.4.1
   CoA + NAD+ + Pyruvate => Acetyl-CoA + CO2 + NADH  (mitochondria)
   Genes: LPD1 and PDA1 and PDB1 and LAT1 and PDX1

17. Phosphoglycerate mutase (PGM), EC 5.4.2.1, 5.4.2.11, 5.4.2.12
   D-Glycerate 2-phosphate <=> 3-Phospho-D-glycerate  (cytosol)
   Genes: GPM2 or GPM1 or GPM3